Cardiolipin Biosynthesis CL(i-12:0/i-18:0/i-19:0/i-22:0) (SMP0053250, PW054158)

Organism: Homo sapiens
Category: Disease

Summary
Cardiolipin (CL) is an important component of the inner mitochondrial membrane where it constitutes about 20% of the total lipid composition. It is essential for the optimal function of numerous enzymes that are involved in mitochondrial energy metabolism. (Wikipedia) Cardiolipin biosynthesis occurs mainly in the mitochondria, but there also exists an alternative synthesis route for CDP-diacylglycerol that takes place in the endoplasmic reticulum. This second route may supplement this pathway. All membrane-localized enzymes are coloured dark green in the image. First, dihydroxyacetone phosphate (or glycerone phosphate) from glycolysis is used by the cytosolic enzyme glycerol-3-phosphate dehydrogenase [NAD(+)] to synthesize sn-glycerol 3-phosphate. Second, the mitochondrial outer membrane enzyme glycerol-3-phosphate acyltransferase esterifies an acyl-group to the sn-1 position of sn-glycerol 3-phosphate to form 1-acyl-sn-glycerol 3-phosphate (lysophosphatidic acid or LPA). Third, the enzyme 1-acyl-sn-glycerol-3-phosphate acyltransferase converts LPA into phosphatidic acid (PA or 1,2-diacyl-sn-glycerol 3-phosphate) by esterifying an acyl-group to the sn-2 position of the glycerol backbone. PA is then transferred to the inner mitochondrial membrane to continue cardiolipin synthesis. Fourth, magnesium-dependent phosphatidate cytidylyltransferase catalyzes the conversion of PA into CDP-diacylglycerol. Fifth, CDP-diacylglycerol--glycerol-3-phosphate 3-phosphatidyltransferase synthesizes phosphatidylglycerophosphate (PGP). Sixth, phosphatidylglycerophosphatase and protein-tyrosine phosphatase dephosphorylates PGP to form phosphatidylglycerol (PG). Last, cardiolipin synthase catalyzes the synthesis of cardiolipin by transferring a phosphatidyl group from a second CDP-diacylglycerol to PG. It requires a divalent metal cation cofactor. Newly synthesized cardiolipins undergo remodeling, a process carried out by the enzyme tafazzin. A mutated tafazzin gene disrupts this post-synthetic remodeling and causes Barth syndrome (BTHS), an X-linked human disease (PMID: 16973164). BTHS patients seem to lack acyl specificity and consequently, many potential cardiolipin species can exist (PMID: 16226238).

Proteins
Phosphatidate cytidylyltransferase 2 (CDS2, O95674); Cardiolipin synthase (CRLS1, Q9UJA2); CDP-diacylglycerol--glycerol-3-phosphate 3-phosphatidyltransferase, mitochondrial (PGS1, Q32NB8); Glycerol-3-phosphate acyltransferase 1, mitochondrial (GPAM, Q9HCL2); Glycerol-3-phosphate dehydrogenase [NAD(+)], cytoplasmic (GPD1, P21695); Phosphatidylglycerophosphatase and protein-tyrosine phosphatase 1 (PTPMT1, Q8WUK0); 1-acyl-sn-glycerol-3-phosphate acyltransferase epsilon (AGPAT5, Q9NUQ2)

Metabolites
CDP-DG(i-12:0/i-18:0); CDP-DG(i-19:0/i-22:0); CL(i-12:0/i-18:0/i-19:0/i-22:0); Coenzyme A; Cytidine monophosphate; Cytidine triphosphate; Dihydroxyacetone phosphate; Glycerol 3-phosphate; Hydrogen Ion; Isododecanoyl-CoA; Isooctadecanoyl-CoA; LPA(i-12:0/0:0); NAD; NADH; PA(i-12:0/i-18:0); PG(i-12:0/i-18:0); PGP(i-12:0/i-18:0); Phosphate; Pyrophosphate; Water

Reactions and transport
1. NADH + Dihydroxyacetone phosphate + Hydrogen Ion => NAD + Glycerol 3-phosphate; catalyst: Glycerol-3-phosphate dehydrogenase [NAD(+)], cytoplasmic (GPD1)
2. Isododecanoyl-CoA + Glycerol 3-phosphate => Coenzyme A + LPA(i-12:0/0:0); catalyst: Glycerol-3-phosphate acyltransferase 1, mitochondrial (GPAM)
3. LPA(i-12:0/0:0) + Isooctadecanoyl-CoA => Coenzyme A + PA(i-12:0/i-18:0); catalyst: 1-acyl-sn-glycerol-3-phosphate acyltransferase epsilon (AGPAT5)
4. Cytidine triphosphate + PA(i-12:0/i-18:0) => CDP-DG(i-12:0/i-18:0) + Pyrophosphate; catalyst: Phosphatidate cytidylyltransferase 2 (CDS2); EC 2.7.7.41
5. CDP-DG(i-12:0/i-18:0) + Glycerol 3-phosphate => Cytidine monophosphate + PGP(i-12:0/i-18:0); catalyst: CDP-diacylglycerol--glycerol-3-phosphate 3-phosphatidyltransferase, mitochondrial (PGS1); EC 2.7.8.5
6. Water + PGP(i-12:0/i-18:0) => PG(i-12:0/i-18:0) + Phosphate; catalyst: Phosphatidylglycerophosphatase and protein-tyrosine phosphatase 1 (PTPMT1)
7. CDP-DG(i-19:0/i-22:0) + PG(i-12:0/i-18:0) => Cytidine monophosphate + CL(i-12:0/i-18:0/i-19:0/i-22:0); catalyst: Cardiolipin synthase (CRLS1)

Linked pathways
Glycolysis via Dihydroxyacetone phosphate

References
PMID 16678169, PMID 21173190, PMID 22409430, PMID 18238778, PMID 16460752, PMID 24549054, PMID 7772607, PMID 14702039, PMID 17974005